One subsystem of Path2Models BMID000000142333, a genome-scale metabolic model of Lactobacillus delbrueckii subsp. bulgaricus (strain 2038): 1 reaction and 4 genes.
The model assigns no subsystems; reactions are grouped by the KEGG pathway of their KEGG reaction, so a group may be only a fragment of its pathway. Arrows are two-way because the pipeline did not curate directions.

reaction | equation | compartment | EC | gene rule | PMID
Acetyl-CoA:carbon-dioxide ligase (ADP-forming) | H(+) + malonyl-CoA(5-) + ADP + phosphate <-> acetyl-CoA(4-) + ATP + bicarbonate | intracellular | 6.4.1.2 | LBU_0766 or LBU_0768 or LBU_0769 or LBU_0770 | -

Genes: LBU_0766, LBU_0768, LBU_0769, LBU_0770

Subsystem: Aflatoxin biosynthesis